filtered-Reactions.tbl (DriesClose/Validation-PaRMMoSaHN): sucrose degradation V (sucrose alpha-glucosidase)
Organism: an organism or community that the file does not name
6 reactions and 5 genes.

1. D-fructose-1,6-bisphosphate D-glyceraldehyde-3-phosphate-lyase (glycerone-phosphate-forming), EC 4.1.2.13, 4.1.2.7
   D-fructose-1,6-bisphosphate <-> Glycerone-phosphate + Glyceraldehyde3-phosphate  (cytosol)
   Genes: NOEMGP_08645 or NOEMGP_14735
   KEGG R01068; MetaNetX MNXR99459

2. D-glyceraldehyde-3-phosphate aldose-ketose-isomerase, EC 5.3.1.1
   Glyceraldehyde3-phosphate <-> Glycerone-phosphate  (cytosol)
   Genes: NOEMGP_21560
   KEGG R01015; MetaNetX MNXR104918

3. Sedoheptulose 1,7-bisphosphate D-glyceraldehyde-3-phosphate-lyase, EC 4.1.2.13, 4.1.2.7
   Sedoheptulose 1,7-bisphosphate <-> Glycerone-phosphate + D-Erythrose4-phosphate  (cytosol)
   Genes: NOEMGP_08645 or NOEMGP_14735
   KEGG R01829; MetaNetX MNXR99461

4. D-Fructose 1-phosphate D-glyceraldehyde-3-phosphate-lyase, EC 4.1.2.13, 4.1.2.7
   D-fructose-1-phosphate <-> Glycerone-phosphate + D-Glyceraldehyde  (cytosol)
   Genes: NOEMGP_08645 or NOEMGP_14735
   KEGG R02568; MetaNetX MNXR99460

5. beta-D-fructose-1,6-bisphosphate D-glyceraldehyde-3-phosphate-lyase (glycerone-phosphate-forming), EC 4.1.2.13, 4.1.2.7
   1,6-di-O-phosphonato-beta-D-fructofuranose <-> Glycerone-phosphate + Glyceraldehyde3-phosphate  (cytosol)
   Genes: NOEMGP_08645 or NOEMGP_14735

6. ATP:D-glyceraldehyde 3-phosphotransferase, EC 2.7.1.28
   ATP + D-Glyceraldehyde -> H+ + ADP + Glyceraldehyde3-phosphate  (cytosol)
   Genes: NOEMGP_08125 or NOEMGP_14725
   KEGG R01059; MetaNetX MNXR104940